2378.0 (lanl/friendlyNets): Riboflavin metabolism
Organism: Sporomusa ovata
9 reactions and 6 genes.
The model file names no subsystems; reactions are grouped by the subsystem or pathway that their identifiers have in BiGG, VMH, KEGG or MetaCyc, so a group may be only a fragment of its pathway.

1. D-ribulose 5-phosphate formate-lyase (L-3,4-dihydroxybutan-2-one 4-phosphate-forming) (rxn05040_c0), EC 4.1.99.12
   D-Ribulose5-phosphate -> Formate + 3-4-dihydroxy-2-butanone4-phosphate + H+  (cytosol)
   Genes: WP_021168548.1 or WP_021170550.1

2. 5-amino-6-(D-ribitylamino)uracil butanedionetransferase (rxn03080_c0), EC 2.5.1.78
   4--1-D-Ribitylamino-5-aminouracil + 3-4-dihydroxy-2-butanone4-phosphate -> 6-7-Dimethyl-8--1-D-ribityllumazine + 2 H2O + Phosphate + H+  (cytosol)
   Genes: WP_021170549.1

3. 6,7-Dimethyl-8-(1-D-ribityl)lumazine:6,7-dimethyl-8-(1-D-ribityl)lumazine 2,3-butanediyltransferase (rxn00048_c0), EC 2.5.1.9
   H+ + 2 6-7-Dimethyl-8--1-D-ribityllumazine -> Riboflavin + 4--1-D-Ribitylamino-5-aminouracil  (cytosol)
   Genes: WP_021170551.1

4. ATP:riboflavin 5'-phosphotransferase (rxn00392_c0), EC 2.7.1.26
   Riboflavin + ATP -> FMN + ADP + H+  (cytosol)
   Genes: WP_021167633.1

5. ATP:FMN adenylyltransferase (rxn00122_c0), EC 2.7.7.2
   ATP + FMN -> PPi + FAD  (cytosol)
   Genes: WP_021167633.1

6. GTP 7,8-8,9-dihydrolase (diphosphate-forming) (rxn00300_c0), EC 3.5.4.25
   3 H2O + GTP -> 2,5-Diamino-6-(5'-phosphoribosylamino)-4-pyrimidineone + PPi + Formate + 3 H+  (cytosol)
   Genes: WP_021170550.1

7. 2,5-Diamino-6-hydroxy-4-(5-phosphoribosylamino)-pyrimidine 2-aminohydrolase (rxn02475_c0), EC 3.5.4.26
   H2O + H+ + 2,5-Diamino-6-(5'-phosphoribosylamino)-4-pyrimidineone -> 5-Amino-6--5-phosphoribosylaminouracil + NH3  (cytosol)
   Genes: WP_021170552.1

8. 5-amino-6-(5-phosphoribitylamino)uracil:NADP+ 1'-oxidoreductase (rxn02474_c0), EC 1.1.1.193
   5-Amino-6--5-phosphoribitylaminouracil + NADP <-> NADPH + H+ + 5-Amino-6--5-phosphoribosylaminouracil  (cytosol)
   Genes: WP_021170552.1

9. 2,5-diamino-6-ribitylamino-4(3H)-pyrimidinone 5'-phosphate deaminase (rxn10506_c0), EC 3.5.4.-
   2,5-diamino-6-ribitylamino-4(3H)-pyrimidinone 5'-phosphate + H2O + H+ -> NH3 + 5-Amino-6--5-phosphoribitylaminouracil  (cytosol)
   Genes: WP_021170552.1